Pathway: Carbon metabolism - Rahnella inusitata
KEGG pathway riu01200
Organism: Rahnella inusitata (Prokaryotes > Bacteria > Enterobacteria > Rahnella)
Projected from a reference pathway through KEGG orthologs, so not all of it need apply to this organism.
Class: Pathway map

## Pentose phosphate pathway (Pentose phosphate cycle) (module M00004, complete in this genome)
(1) beta-D-Glucose 6-phosphate => D-Glucono-1,5-lactone 6-phosphate. beta-D-Glucose 6-phosphate + NADP+ <=> D-Glucono-1,5-lactone 6-phosphate + NADPH + H+ (R02736, EC 1.1.1.363, 1.1.1.49). Catalysed by glucose-6-phosphate 1-dehydrogenase: zwf (I2123_11530). Alternatively: beta-D-Glucose 6-phosphate + NAD+ <=> D-Glucono-1,5-lactone 6-phosphate + NADH + H+ (R10907, EC 1.1.1.363). Catalysed by glucose-6-phosphate 1-dehydrogenase: zwf.
(2) D-Glucono-1,5-lactone 6-phosphate => 6-Phospho-D-gluconate. D-Glucono-1,5-lactone 6-phosphate + H2O <=> 6-Phospho-D-gluconate (R02035, EC 3.1.1.31). Catalysed by 6-phosphogluconolactonase: pgl (I2123_17195), I2123_21475.
(3) 6-Phospho-D-gluconate => D-Ribulose 5-phosphate. 6-Phospho-D-gluconate + NADP+ <=> D-Ribulose 5-phosphate + CO2 + NADPH + H+ (R01528, EC 1.1.1.44). Catalysed by 6-phosphogluconate dehydrogenase: gndA (I2123_14975). Alternatively: 6-Phospho-D-gluconate + NAD+ <=> D-Ribulose 5-phosphate + CO2 + NADH + H+ (R10221, EC 1.1.1.343). Catalysed by 6-phosphogluconate dehydrogenase: gndA.
(4) D-Ribulose 5-phosphate <=> D-Xylulose 5-phosphate (R01529, EC 5.1.3.1). Catalysed by ribulose-phosphate 3-epimerase: rpe (I2123_03210).
(5) From the product of step 3: D-Ribulose 5-phosphate <=> D-Ribose 5-phosphate. D-Ribose 5-phosphate <=> D-Ribulose 5-phosphate (R01056, EC 5.3.1.6). Catalysed by ribose 5-phosphate isomerase A: rpiA (I2123_19410).
(6) D-Ribose 5-phosphate + D-Xylulose 5-phosphate <=> Sedoheptulose 7-phosphate + D-Glyceraldehyde 3-phosphate. Sedoheptulose 7-phosphate + D-Glyceraldehyde 3-phosphate <=> D-Ribose 5-phosphate + D-Xylulose 5-phosphate (R01641, EC 2.2.1.1). Catalysed by transketolase: tkt (I2123_07395), I2123_08265, I2123_08270, tkt (I2123_19465).
(7) Sedoheptulose 7-phosphate + D-Glyceraldehyde 3-phosphate <=> D-Erythrose 4-phosphate + D-Fructose 6-phosphate (R08575, EC 2.2.1.2). Catalysed by transaldolase: tal (I2123_07400), tal (I2123_20520).
(8) D-Erythrose 4-phosphate + D-Xylulose 5-phosphate <=> D-Fructose 6-phosphate + D-Glyceraldehyde 3-phosphate. D-Fructose 6-phosphate + D-Glyceraldehyde 3-phosphate <=> D-Erythrose 4-phosphate + D-Xylulose 5-phosphate (R01067, EC 2.2.1.1). Catalysed by transketolase: tkt, I2123_08265, I2123_08270.
(9) D-Fructose 6-phosphate <=> alpha-D-Glucose 6-phosphate. alpha-D-Glucose 6-phosphate <=> D-Fructose 6-phosphate (R13199, EC 5.3.1.9). Catalysed by glucose-6-phosphate isomerase: pgi (I2123_00140).
(10) alpha-D-Glucose 6-phosphate <=> beta-D-Glucose 6-phosphate (R02739, EC 5.3.1.9). Catalysed by glucose-6-phosphate isomerase: pgi.

## Glycolysis (Embden-Meyerhof pathway), glucose => pyruvate (module M00001, complete in this genome)
(1) alpha-D-Glucose => alpha-D-Glucose 6-phosphate. ATP + alpha-D-Glucose <=> ADP + alpha-D-Glucose 6-phosphate (R01786, EC 2.7.1.2). Catalysed by glucokinase: glk (I2123_07715).
(2) alpha-D-Glucose 6-phosphate <=> D-Fructose 6-phosphate. Reaction R13199 (pgi), as in step 9 of module M00004.
(3) D-Fructose 6-phosphate => D-Fructose 1,6-bisphosphate. ATP + D-Fructose 6-phosphate <=> ADP + D-Fructose 1,6-bisphosphate (R00756, EC 2.7.1.11). Catalysed by 6-phosphofructokinase 1: pfkA (I2123_01240); 6-phosphofructokinase 2: pfkB (I2123_05875).
(4) D-Fructose 1,6-bisphosphate <=> Glycerone phosphate + D-Glyceraldehyde 3-phosphate (R01068, EC 4.1.2.13). Catalysed by fructose-bisphosphate aldolase, class II: fbaA (I2123_19450).
(5) Glycerone phosphate <=> D-Glyceraldehyde 3-phosphate. D-Glyceraldehyde 3-phosphate <=> Glycerone phosphate (R01015, EC 5.3.1.1). Catalysed by triosephosphate isomerase (TIM): tpiA (I2123_01230).
(6) D-Glyceraldehyde 3-phosphate <=> 3-Phospho-D-glyceroyl phosphate. D-Glyceraldehyde 3-phosphate + Orthophosphate + NAD+ <=> 3-Phospho-D-glyceroyl phosphate + NADH + H+ (R01061, EC 1.2.1.12). Catalysed by glyceraldehyde 3-phosphate dehydrogenase (phosphorylating): gapA (I2123_12250), gap (I2123_12825).
(7) 3-Phospho-D-glyceroyl phosphate <=> 3-Phospho-D-glycerate. ATP + 3-Phospho-D-glycerate <=> ADP + 3-Phospho-D-glyceroyl phosphate (R01512, EC 2.7.2.3). Catalysed by phosphoglycerate kinase: pgk (I2123_19455).
(8) 3-Phospho-D-glycerate <=> 2-Phospho-D-glycerate. 2-Phospho-D-glycerate <=> 3-Phospho-D-glycerate (R01518, EC 5.4.2.11, 5.4.2.12). Catalysed by 2,3-bisphosphoglycerate-dependent phosphoglycerate mutase: gpmA (I2123_17270); 2,3-bisphosphoglycerate-independent phosphoglycerate mutase: gpmM (I2123_01290); 2,3-bisphosphoglycerate-dependent phosphoglycerate mutase: gpmB (I2123_20575).
(9) 2-Phospho-D-glycerate <=> Phosphoenolpyruvate. 2-Phospho-D-glycerate <=> Phosphoenolpyruvate + H2O (R00658, EC 4.2.1.11). Catalysed by enolase 1/2/3: eno (I2123_05295).
(10) Phosphoenolpyruvate => Pyruvate. ATP + Pyruvate <=> ADP + Phosphoenolpyruvate (R00200, EC 2.7.1.40). Catalysed by pyruvate kinase: pykF (I2123_10425), pyk (I2123_11520).

## Citrate cycle (TCA cycle, Krebs cycle) (module M00009, complete in this genome)
(1) Acetyl-CoA + Oxaloacetate <=> Citrate. Citrate + CoA <=> Acetyl-CoA + H2O + Oxaloacetate (R00351, EC 2.3.3.1). Catalysed by citrate synthase: I2123_17435.
(2) Citrate => Isocitrate. Citrate <=> cis-Aconitate + H2O (R01325, EC 4.2.1.3). Catalysed by aconitate hydratase 2 / 2-methylisocitrate dehydratase: acnB (I2123_20060); aconitate hydratase A / 2-methylisocitrate dehydratase: acnA (I2123_14515). Then: Isocitrate <=> cis-Aconitate + H2O (R01900, EC 4.2.1.3). Catalysed by aconitate hydratase 2 / 2-methylisocitrate dehydratase: acnB; aconitate hydratase A / 2-methylisocitrate dehydratase: acnA. Alternatively: Citrate <=> Isocitrate (R01324, EC 4.2.1.3). Catalysed by aconitate hydratase 2 / 2-methylisocitrate dehydratase: acnB; aconitate hydratase A / 2-methylisocitrate dehydratase: acnA.
(3) Isocitrate => 2-Oxoglutarate. Isocitrate + NADP+ <=> Oxalosuccinate + NADPH + H+ (R01899, EC 1.1.1.42). Catalysed by isocitrate dehydrogenase: icd (I2123_09665). Then: Oxalosuccinate <=> 2-Oxoglutarate + CO2 (R00268, EC 1.1.1.42). Catalysed by isocitrate dehydrogenase: icd. Alternatively: Isocitrate + NADP+ <=> 2-Oxoglutarate + CO2 + NADPH + H+ (R00267, EC 1.1.1.42). Catalysed by isocitrate dehydrogenase: icd.
(4) 2-Oxoglutarate + Enzyme N6-(lipoyl)lysine => [Dihydrolipoyllysine-residue succinyltransferase] S-succinyldihydrolipoyllysine. 2-Oxoglutarate + Thiamin diphosphate <=> 3-Carboxy-1-hydroxypropyl-ThPP + CO2 (R00621, EC 1.2.4.2). Catalysed by 2-oxoglutarate dehydrogenase E1 component: sucA (I2123_17410). Then: 3-Carboxy-1-hydroxypropyl-ThPP + Enzyme N6-(lipoyl)lysine <=> [Dihydrolipoyllysine-residue succinyltransferase] S-succinyldihydrolipoyllysine + Thiamin diphosphate (R03316, EC 1.2.4.2). Catalysed by 2-oxoglutarate dehydrogenase E1 component: sucA. Alternatively: 2-Oxoglutarate + Enzyme N6-(lipoyl)lysine <=> [Dihydrolipoyllysine-residue succinyltransferase] S-succinyldihydrolipoyllysine + CO2 (R01700, EC 1.2.4.2). Catalysed by 2-oxoglutarate dehydrogenase E1 component: sucA.
(5) [Dihydrolipoyllysine-residue succinyltransferase] S-succinyldihydrolipoyllysine => Succinyl-CoA + Enzyme N6-(dihydrolipoyl)lysine. Succinyl-CoA + Enzyme N6-(dihydrolipoyl)lysine <=> CoA + [Dihydrolipoyllysine-residue succinyltransferase] S-succinyldihydrolipoyllysine (R02570, EC 2.3.1.61). Catalysed by 2-oxoglutarate dehydrogenase E2 component (dihydrolipoamide succinyltransferase): odhB (I2123_17405).
(6) Enzyme N6-(dihydrolipoyl)lysine => Enzyme N6-(lipoyl)lysine. Enzyme N6-(dihydrolipoyl)lysine + NAD+ <=> Enzyme N6-(lipoyl)lysine + NADH + H+ (R07618, EC 1.8.1.4). Catalysed by dihydrolipoyl dehydrogenase: lpdA (I2123_20065).
(7) Succinyl-CoA <=> Succinate. ATP + Succinate + CoA <=> ADP + Orthophosphate + Succinyl-CoA (R00405, EC 6.2.1.5). Catalysed by succinyl-CoA synthetase alpha subunit: sucD (I2123_17395); succinyl-CoA synthetase beta subunit: sucC (I2123_17400).
(8) Succinate <=> Fumarate. Quinone + Succinate <=> Hydroquinone + Fumarate (R02164, EC 1.3.5.1). Catalysed by succinate dehydrogenase flavoprotein subunit: sdhA (I2123_17420); succinate dehydrogenase iron-sulfur subunit: I2123_17415; succinate dehydrogenase cytochrome b subunit: sdhC (I2123_17430); succinate dehydrogenase membrane anchor subunit: sdhD (I2123_17425); succinate dehydrogenase flavoprotein subunit: frdA (I2123_04130); succinate dehydrogenase iron-sulfur subunit: I2123_04125; succinate dehydrogenase subunit C: frdC (I2123_04120); succinate dehydrogenase subunit D: frdD (I2123_04115).
(9) Fumarate <=> (S)-Malate. (S)-Malate <=> Fumarate + H2O (R01082, EC 4.2.1.2). Catalysed by fumarate hydratase, class I: I2123_06915; fumarate hydratase, class II: fumC (I2123_12775).
(10) (S)-Malate => Oxaloacetate. (S)-Malate + NAD+ <=> Oxaloacetate + NADH + H+ (R00342, EC 1.1.1.37). Catalysed by malate dehydrogenase: mdh (I2123_04395). Alternatively: (S)-Malate + Quinone <=> Oxaloacetate + Hydroquinone (R00361, EC 1.1.5.4). Catalysed by malate dehydrogenase (quinone): mqo (I2123_02575), mqo (I2123_02580).

## Glyoxylate cycle (module M00012, complete in this genome)
(1) Acetyl-CoA + Oxaloacetate <=> Citrate. Reaction R00351 (I2123_17435), as in step 1 of module M00009.
(2) Citrate => cis-Aconitate. Reaction R01325 (acnB, acnA), as in step 2 of module M00009.
(3) cis-Aconitate => Isocitrate. Reaction R01900 (acnB, acnA), as in step 2 of module M00009.
(4) Isocitrate => Glyoxylate. Isocitrate <=> Succinate + Glyoxylate (R00479, EC 4.1.3.1). Catalysed by isocitrate/methylisocitrate lyase: aceA (I2123_00210).
(5) Acetyl-CoA + Glyoxylate <=> (S)-Malate. (S)-Malate + CoA <=> Acetyl-CoA + H2O + Glyoxylate (R00472, EC 2.3.3.9). Catalysed by malate synthase: aceB (I2123_00215).
(6) (S)-Malate <=> Oxaloacetate. Reaction R00342 (mdh), as in step 10 of module M00009.

## Glycine cleavage system (module M00621, complete in this genome)
(1) Glycine + Lipoylprotein <=> [Protein]-S8-aminomethyldihydrolipoyllysine + CO2 (R03425, EC 1.4.4.2). Catalysed by glycine cleavage system P protein (glycine dehydrogenase): gcvP (I2123_19350).
(2) [Protein]-S8-aminomethyldihydrolipoyllysine + Tetrahydrofolate <=> Dihydrolipoylprotein + 5,10-Methylenetetrahydrofolate + Ammonia (R04125, EC 2.1.2.10). Catalysed by glycine cleavage system T protein (aminomethyltransferase): gcvT (I2123_19360).
(3) Dihydrolipoylprotein => Lipoylprotein. Dihydrolipoylprotein + NAD+ <=> Lipoylprotein + NADH + H+ (R03815, EC 1.8.1.4). Catalysed by dihydrolipoyl dehydrogenase: lpdA.
(4) From the substrate of step 2: Glycine + Tetrahydrofolate => Ammonia + 5,10-Methylenetetrahydrofolate. Glycine + Tetrahydrofolate + NAD+ <=> 5,10-Methylenetetrahydrofolate + Ammonia + CO2 + NADH + H+ (R01221, EC 1.4.1.27). Catalysed by glycine cleavage system P protein (glycine dehydrogenase): gcvP; dihydrolipoyl dehydrogenase: lpdA; glycine cleavage system T protein (aminomethyltransferase): gcvT; glycine cleavage system H protein: gcvH (I2123_19355).

## Serine biosynthesis, glycerate-3P => serine (module M00020, complete in this genome)
(1) 3-Phospho-D-glycerate => 3-Phosphonooxypyruvate. 3-Phospho-D-glycerate + NAD+ <=> 3-Phosphonooxypyruvate + NADH + H+ (R01513, EC 1.1.1.95). Catalysed by D-3-phosphoglycerate dehydrogenase / 2-oxoglutarate reductase: serA (I2123_19405).
(2) 3-Phosphonooxypyruvate => O-Phospho-L-serine. O-Phospho-L-serine + 2-Oxoglutarate <=> 3-Phosphonooxypyruvate + L-Glutamate (R04173, EC 2.6.1.52). Catalysed by phosphoserine aminotransferase: serC (I2123_16500).
(3) O-Phospho-L-serine => L-Serine. O-Phospho-L-serine + H2O <=> L-Serine + Orthophosphate (R00582, EC 3.1.3.3). Catalysed by phosphoserine phosphatase: serB (I2123_20640).

## Pyruvate oxidation, pyruvate => acetyl-CoA (module M00307, complete in this genome)
(1) Pyruvate + Thiamin diphosphate => 2-(alpha-Hydroxyethyl)thiamine diphosphate. Pyruvate + Thiamin diphosphate <=> 2-(alpha-Hydroxyethyl)thiamine diphosphate + CO2 (R00014, EC 1.2.4.1). Catalysed by pyruvate dehydrogenase E1 component: aceE (I2123_20075).
(2) 2-(alpha-Hydroxyethyl)thiamine diphosphate + Enzyme N6-(lipoyl)lysine <=> [Dihydrolipoyllysine-residue acetyltransferase] S-acetyldihydrolipoyllysine + Thiamin diphosphate (R03270, EC 1.2.4.1). Catalysed by pyruvate dehydrogenase E1 component: aceE.
(3) [Dihydrolipoyllysine-residue acetyltransferase] S-acetyldihydrolipoyllysine => Acetyl-CoA + Enzyme N6-(dihydrolipoyl)lysine. Acetyl-CoA + Enzyme N6-(dihydrolipoyl)lysine <=> CoA + [Dihydrolipoyllysine-residue acetyltransferase] S-acetyldihydrolipoyllysine (R02569, EC 2.3.1.12). Catalysed by pyruvate dehydrogenase E2 component (dihydrolipoyllysine-residue acetyltransferase): aceF (I2123_20070).
Alternative to steps 1-3: Pyruvate => Acetyl-CoA. Pyruvate + CoA + NAD+ <=> Acetyl-CoA + CO2 + NADH + H+ (R00209, EC 1.2.1.104). Catalysed by pyruvate dehydrogenase E1 component: aceE; dihydrolipoyl dehydrogenase: lpdA; pyruvate dehydrogenase E2 component (dihydrolipoyllysine-residue acetyltransferase): aceF. Alternatively: 2 Reduced ferredoxin + Acetyl-CoA + CO2 + 2 H+ <=> 2 Oxidized ferredoxin + Pyruvate + CoA (R01196, EC 1.2.7.1). Catalysed by pyruvate-ferredoxin/flavodoxin oxidoreductase: nifJ (I2123_12405). Alternatively: Pyruvate + CoA + Oxidized flavodoxin <=> Acetyl-CoA + CO2 + Reduced flavodoxin (R10866, EC 1.2.8.1). Catalysed by pyruvate-ferredoxin/flavodoxin oxidoreductase: nifJ.
(4) Enzyme N6-(dihydrolipoyl)lysine => Enzyme N6-(lipoyl)lysine. Reaction R07618 (lpdA), as in step 6 of module M00009.

## Cysteine biosynthesis, serine => cysteine (module M00021, complete in this genome)
(1) L-Serine => O-Acetyl-L-serine. L-Serine + Acetyl-CoA <=> O-Acetyl-L-serine + CoA (R00586, EC 2.3.1.30). Catalysed by serine O-acetyltransferase: cysE (I2123_01265), I2123_19650.
(2) O-Acetyl-L-serine + Hydrogen sulfide => L-Cysteine. O-Acetyl-L-serine + Hydrogen sulfide <=> L-Cysteine + Acetate (R00897, EC 2.5.1.47). Catalysed by cysteine synthase: cysK (I2123_07570), I2123_18660.

## Phosphate acetyltransferase-acetate kinase pathway, acetyl-CoA => acetate (module M00579, complete in this genome)
(1) Acetyl-CoA <=> Acetyl phosphate. Acetyl-CoA + Orthophosphate <=> CoA + Acetyl phosphate (R00230, EC 2.3.1.8). Catalysed by phosphate acetyltransferase: pta (I2123_08275).
(2) Acetyl phosphate <=> Acetate. ATP + Acetate <=> ADP + Acetyl phosphate (R00315, EC 2.7.2.1). Catalysed by acetate kinase: ackA (I2123_08280).

## Reductive pentose phosphate cycle (Calvin cycle) (module M00165, partly present)
(1) CO2 + D-Ribulose 1,5-bisphosphate => 3-Phospho-D-glycerate. Reaction R00024. No gene is listed for this step.
(2) 3-Phospho-D-glycerate <=> 3-Phospho-D-glyceroyl phosphate. Reaction R01512 (pgk), as in step 7 of module M00001.
(3) 3-Phospho-D-glyceroyl phosphate <=> D-Glyceraldehyde 3-phosphate. Reaction R01061 (gapA, gap), as in step 6 of module M00001.
(4) D-Glyceraldehyde 3-phosphate <=> Glycerone phosphate. Reaction R01015 (tpiA), as in step 5 of module M00001.
(5) D-Glyceraldehyde 3-phosphate + Glycerone phosphate <=> D-Fructose 1,6-bisphosphate. Reaction R01068 (fbaA), as in step 4 of module M00001.
(6) D-Fructose 1,6-bisphosphate => D-Fructose 6-phosphate. D-Fructose 1,6-bisphosphate + H2O <=> D-Fructose 6-phosphate + Orthophosphate (R00762, EC 3.1.3.11). Catalysed by fructose-1,6-bisphosphatase II: glpX (I2123_01205); fructose-1,6-bisphosphatase I: fbp (I2123_04370).
(7) D-Fructose 6-phosphate + D-Glyceraldehyde 3-phosphate <=> D-Erythrose 4-phosphate + D-Xylulose 5-phosphate. Reaction R01067 (tkt, I2123_08265, I2123_08270), as in step 8 of module M00004.
(8) D-Erythrose 4-phosphate + Glycerone phosphate => Sedoheptulose 1,7-bisphosphate. Sedoheptulose 1,7-bisphosphate <=> Glycerone phosphate + D-Erythrose 4-phosphate (R01829, EC 4.1.2.13). Catalysed by fructose-bisphosphate aldolase, class II: fbaA.
(9) From the product of step 7: D-Erythrose 4-phosphate + D-Fructose 6-phosphate <=> Sedoheptulose 7-phosphate + D-Glyceraldehyde 3-phosphate. Reaction R08575 (tal), as in step 7 of module M00004.
(10) From the product of step 8: Sedoheptulose 1,7-bisphosphate => Sedoheptulose 7-phosphate. Reaction R01845. No gene is listed for this step.
(11) Sedoheptulose 7-phosphate + D-Glyceraldehyde 3-phosphate <=> D-Ribose 5-phosphate + D-Xylulose 5-phosphate. Reaction R01641 (tkt, I2123_08265, I2123_08270), as in step 6 of module M00004.
(12) D-Ribose 5-phosphate <=> D-Ribulose 5-phosphate. Reaction R01056 (rpiA), as in step 5 of module M00004.
(13) From the product of step 11: D-Xylulose 5-phosphate <=> D-Ribulose 5-phosphate. Reaction R01529 (rpe), as in step 4 of module M00004.
(14) D-Ribulose 5-phosphate => D-Ribulose 1,5-bisphosphate. ATP + D-Ribulose 5-phosphate <=> ADP + D-Ribulose 1,5-bisphosphate (R01523, EC 2.7.1.19). Catalysed by phosphoribulokinase: I2123_03320.

## Reductive citrate cycle (Arnon-Buchanan cycle) (module M00173, partly present)
(1) Acetyl-CoA <=> Pyruvate. Reaction R01196 (nifJ), as in the alternative to steps 1-3 of module M00307. Alternatively: Reaction R10866 (nifJ), as in the alternative to steps 1-3 of module M00307.
(2) Pyruvate => Phosphoenolpyruvate. ATP + Pyruvate + H2O <=> AMP + Phosphoenolpyruvate + Orthophosphate (R00199, EC 2.7.9.2). Catalysed by pyruvate, water dikinase: ppsA (I2123_10360).
(3) Phosphoenolpyruvate => Oxaloacetate. Orthophosphate + Oxaloacetate <=> H2O + Phosphoenolpyruvate + CO2 (R00345, EC 4.1.1.31). Catalysed by phosphoenolpyruvate carboxylase: ppc (I2123_01125).
(4) Oxaloacetate <=> (S)-Malate. Reaction R00342 (mdh), as in step 10 of module M00009.
(5) (S)-Malate <=> Fumarate. Reaction R01082 (I2123_06915, fumC), as in step 9 of module M00009.
(6) Fumarate <=> Succinate. Reaction R02164 (sdhA, I2123_17415, sdhC, sdhD, frdA, I2123_04125, frdC, frdD), as in step 8 of module M00009.
(7) Succinate <=> Succinyl-CoA. Reaction R00405 (sucD, sucC), as in step 7 of module M00009.
(8) Succinyl-CoA <=> 2-Oxoglutarate. Reaction R01197. No gene is listed for this step.
(9) 2-Oxoglutarate <=> Isocitrate. Reaction R00267 (icd), as in step 3 of module M00009.
(10) Isocitrate => cis-Aconitate. Reaction R01900 (acnB, acnA), as in step 2 of module M00009.
(11) cis-Aconitate => Citrate. Reaction R01325 (acnB, acnA), as in step 2 of module M00009.
(12) Citrate => (3S)-Citryl-CoA. Reaction R01322. No gene is listed for this step.
(13) (3S)-Citryl-CoA => Oxaloacetate + Acetyl-CoA. Reaction R00354. No gene is listed for this step.

## Semi-phosphorylative Entner-Doudoroff pathway, gluconate => glycerate-3P (module M00308, partly present)
(1) D-Gluconic acid => 2-Dehydro-3-deoxy-D-gluconate. Reaction R01538. No gene is listed for this step.
(2) 2-Dehydro-3-deoxy-D-gluconate => 2-Dehydro-3-deoxy-6-phospho-D-gluconate. ATP + 2-Dehydro-3-deoxy-D-gluconate <=> ADP + 2-Dehydro-3-deoxy-6-phospho-D-gluconate (R01541, EC 2.7.1.45). Catalysed by 2-dehydro-3-deoxygluconokinase: I2123_02510.
(3) 2-Dehydro-3-deoxy-6-phospho-D-gluconate <=> D-Glyceraldehyde 3-phosphate + Pyruvate (R05605, EC 4.1.2.14). Catalysed by 2-dehydro-3-deoxyphosphogluconate aldolase / (4S)-4-hydroxy-2-oxoglutarate aldolase: I2123_11535.
(4) D-Glyceraldehyde 3-phosphate <=> 3-Phospho-D-glyceroyl phosphate. Reaction R01061 (gapA, gap), as in step 6 of module M00001.
(5) 3-Phospho-D-glyceroyl phosphate <=> 3-Phospho-D-glycerate. Reaction R01512 (pgk), as in step 7 of module M00001.

## Further reactions
Acetyl-CoA => Malonyl-CoA. ATP + Acetyl-CoA + HCO3- <=> ADP + Orthophosphate + Malonyl-CoA (R00742, EC 6.4.1.2). Catalysed by acetyl-CoA carboxylase, biotin carboxylase subunit: accC (I2123_21640); acetyl-CoA carboxylase carboxyl transferase subunit alpha: accA (I2123_06375); acetyl-CoA carboxylase carboxyl transferase subunit beta: accD (I2123_08170); acetyl-CoA carboxylase biotin carboxyl carrier protein: accB (I2123_21635).
3-Hydroxypropionyl-CoA => Propenoyl-CoA. 3-Hydroxypropionyl-CoA <=> Propenoyl-CoA + H2O (R03045, EC 4.2.1.17). Catalysed by 3-hydroxyacyl-CoA dehydrogenase / enoyl-CoA hydratase / 3-hydroxybutyryl-CoA epimerase: fadJ (I2123_08045); 3-hydroxyacyl-CoA dehydrogenase / enoyl-CoA hydratase / 3-hydroxybutyryl-CoA epimerase / enoyl-CoA isomerase: fadB (I2123_00445).
Crotonoyl-CoA <=> (S)-3-Hydroxybutanoyl-CoA. (S)-3-Hydroxybutanoyl-CoA <=> Crotonoyl-CoA + H2O (R03026, EC 4.2.1.17). Catalysed by 3-hydroxyacyl-CoA dehydrogenase / enoyl-CoA hydratase / 3-hydroxybutyryl-CoA epimerase: fadJ; 3-hydroxyacyl-CoA dehydrogenase / enoyl-CoA hydratase / 3-hydroxybutyryl-CoA epimerase / enoyl-CoA isomerase: fadB.
(S)-3-Hydroxybutanoyl-CoA <=> Acetoacetyl-CoA. (S)-3-Hydroxybutanoyl-CoA + NAD+ <=> Acetoacetyl-CoA + NADH + H+ (R01975, EC 1.1.1.35). Catalysed by 3-hydroxyacyl-CoA dehydrogenase / enoyl-CoA hydratase / 3-hydroxybutyryl-CoA epimerase: fadJ; 3-hydroxyacyl-CoA dehydrogenase / enoyl-CoA hydratase / 3-hydroxybutyryl-CoA epimerase / enoyl-CoA isomerase: fadB.
Hydrogen peroxide => Oxygen. 2 Hydrogen peroxide <=> Oxygen + 2 H2O (R00009, EC 1.11.1.6). Catalysed by catalase: katE (I2123_00525), I2123_08425.
Glycine => L-Serine. 5,10-Methylenetetrahydrofolate + Glycine + H2O <=> Tetrahydrofolate + L-Serine (R00945, EC 2.1.2.1). Catalysed by glycine hydroxymethyltransferase: I2123_07100.
(S)-Malate <=> Pyruvate. (S)-Malate + NAD+ <=> Pyruvate + CO2 + NADH + H+ (R00214, EC 1.1.1.38). Catalysed by malate dehydrogenase (oxaloacetate-decarboxylating): I2123_16720.
Acetate => Acetyl-CoA. ATP + Acetate + CoA <=> AMP + Diphosphate + Acetyl-CoA (R00235, EC 6.2.1.1). Catalysed by acetyl-CoA synthetase: acs (I2123_03750).
CO2 => Formate. CO2 + Hydrogen <=> Formate (R12754, EC 1.17.98.5). Catalysed by formate dehydrogenase (hydrogenase) / hydrogen-dependent carbon dioxide reductase: fdhF (I2123_07800).
10-Formyltetrahydrofolate => 5,10-Methenyltetrahydrofolate. 5,10-Methenyltetrahydrofolate + H2O <=> 10-Formyltetrahydrofolate + H+ (R01655, EC 3.5.4.9). Catalysed by methylenetetrahydrofolate dehydrogenase (NADP+) / methenyltetrahydrofolate cyclohydrolase: folD (I2123_18190).
5,10-Methenyltetrahydrofolate => 5,10-Methylenetetrahydrofolate. 5,10-Methylenetetrahydrofolate + NADP+ <=> 5,10-Methenyltetrahydrofolate + NADPH (R01220, EC 1.5.1.5). Catalysed by methylenetetrahydrofolate dehydrogenase (NADP+) / methenyltetrahydrofolate cyclohydrolase: folD.
5,10-Methylenetetrahydrofolate => 5-Methyltetrahydrofolate. 5-Methyltetrahydrofolate + NAD+ <=> 5,10-Methylenetetrahydrofolate + NADH + H+ (R07168, EC 1.5.1.54). Catalysed by methylenetetrahydrofolate reductase (NADH): metF (I2123_01130).
Oxaloacetate => Phosphoenolpyruvate. ATP + Oxaloacetate <=> ADP + Phosphoenolpyruvate + CO2 (R00341, EC 4.1.1.49). Catalysed by phosphoenolpyruvate carboxykinase (ATP): pckA (I2123_03135).
(S)-Malate <=> Pyruvate + CO2. (S)-Malate + NADP+ <=> Pyruvate + CO2 + NADPH + H+ (R00216, EC 1.1.1.40). Catalysed by malate dehydrogenase (oxaloacetate-decarboxylating)(NADP+): maeB (I2123_07405).
D-Ribose 5-phosphate <=> 5-Phospho-alpha-D-ribose 1-diphosphate. ATP + D-Ribose 5-phosphate <=> AMP + 5-Phospho-alpha-D-ribose 1-diphosphate (R01049, EC 2.7.6.1). Catalysed by ribose-phosphate pyrophosphokinase: prs (I2123_13145).
(Z)-But-2-ene-1,2,3-tricarboxylate <=> (2S,3R)-3-Hydroxybutane-1,2,3-tricarboxylate. (2S,3R)-3-Hydroxybutane-1,2,3-tricarboxylate <=> (Z)-But-2-ene-1,2,3-tricarboxylate + H2O (R04425, EC 4.2.1.99). Catalysed by aconitate hydratase 2 / 2-methylisocitrate dehydratase: acnB; aconitate hydratase A / 2-methylisocitrate dehydratase: acnA.
Crotonoyl-CoA => Butanoyl-CoA. Butanoyl-CoA + NAD+ <=> Crotonoyl-CoA + NADH + H+ (R01171, EC 1.3.1.44). Catalysed by enoyl-[acyl-carrier protein] reductase / trans-2-enoyl-CoA reductase (NAD+): I2123_23630.
2-Oxoglutarate => Succinyl-CoA. 2-Oxoglutarate + CoA + NAD+ <=> Succinyl-CoA + CO2 + NADH + H+ (R08549, EC 1.2.1.105). Catalysed by 2-oxoglutarate dehydrogenase E1 component: sucA; dihydrolipoyl dehydrogenase: lpdA; 2-oxoglutarate dehydrogenase E2 component (dihydrolipoamide succinyltransferase): odhB.
alpha-D-Glucose 6-phosphate <=> beta-D-Fructose 6-phosphate (R02740, EC 5.3.1.9). Catalysed by glucose-6-phosphate isomerase: pgi.
L-Serine => Ammonia + Pyruvate. L-Serine <=> Pyruvate + Ammonia (R00220, EC 4.3.1.17, 4.3.1.19). Catalysed by L-serine dehydratase: I2123_09795, I2123_20800; threonine dehydratase: ilvA (I2123_00950).
Formate => CO2. Formate + NAD+ <=> H+ + CO2 + NADH (R00519, EC 1.17.1.9). Catalysed by formate dehydrogenase iron-sulfur subunit: fdxH (I2123_02250); formate dehydrogenase subunit gamma: fdoI (I2123_02255).
D-Gluconic acid => 6-Phospho-D-gluconate. ATP + D-Gluconic acid <=> ADP + 6-Phospho-D-gluconate (R01737, EC 2.7.1.12). Catalysed by gluconokinase: I2123_03325.
Formaldehyde => Formate. S-Formylglutathione + H2O <=> Formate + Glutathione (R00527, EC 3.1.2.12). Catalysed by S-formylglutathione hydrolase: fghA (I2123_16770).
Formaldehyde => Formate. Formaldehyde + NAD+ + H2O <=> Formate + NADH + H+ (R00604, EC 1.2.1.46). Catalysed by glutathione-independent formaldehyde dehydrogenase: I2123_24975.
Formaldehyde => Formate. S-(Hydroxymethyl)glutathione + NAD+ <=> S-Formylglutathione + NADH + H+ (R06983, EC 1.1.1.284). Catalysed by S-(hydroxymethyl)glutathione dehydrogenase / alcohol dehydrogenase: I2123_22400, frmA (I2123_24905).

## Modules complete in this genome
Serine biosynthesis, glycerate-3P => serine (M00020)
Cysteine biosynthesis, serine => cysteine (M00021)
Citrate cycle, first carbon oxidation, oxaloacetate => 2-oxoglutarate (M00010)
Citrate cycle, second carbon oxidation, 2-oxoglutarate => oxaloacetate (M00011)
Glyoxylate cycle (M00012)
Glycolysis, core module involving three-carbon compounds (M00002)
Pentose phosphate pathway (Pentose phosphate cycle) (M00004)
PRPP biosynthesis, ribose-5P => PRPP (M00005)
Pentose phosphate pathway, oxidative phase, glucose-6P => ribulose-5P (M00006)
Glycolysis (Embden-Meyerhof pathway), glucose => pyruvate (M00001)
Pentose phosphate pathway, non-oxidative phase, fructose-6P => ribose-5P (M00007)
Citrate cycle (TCA cycle, Krebs cycle) (M00009)
Glycine cleavage system (M00621)
Phosphate acetyltransferase-acetate kinase pathway, acetyl-CoA => acetate (M00579)
CAM (Crassulacean acid metabolism), dark (M00168)
Pyruvate oxidation, pyruvate => acetyl-CoA (M00307)
